# Cardiolipin Biosynthesis CL(8:0/11:0/i-15:0/25:0) (SMP0667817)

Organism: Rattus norvegicus
Category: Metabolite Pathway / Metabolic
Propagated by homology from SMP0226876

## Description
Cardiolipin (CL) is an important component of the inner mitochondrial membrane where it constitutes about 20% of the total lipid composition. It is essential for the optimal function of numerous enzymes that are involved in mitochondrial energy metabolism (Wikipedia). Cardiolipin biosynthesis occurs mainly in the mitochondria, but there also exists an alternative synthesis route for CDP-diacylglycerol that takes place in the endoplasmic reticulum. This second route may supplement this pathway. All membrane-localized enzymes are coloured dark green in the image. First, dihydroxyacetone phosphate (or glycerone phosphate) from glycolysis is used by the cytosolic enzyme glycerol-3-phosphate dehydrogenase [NAD(+)] to synthesize sn-glycerol 3-phosphate. Second, the mitochondrial outer membrane enzyme glycerol-3-phosphate acyltransferase esterifies an acyl-group to the sn-1 position of sn-glycerol 3-phosphate to form 1-acyl-sn-glycerol 3-phosphate (lysophosphatidic acid or LPA). Third, the enzyme 1-acyl-sn-glycerol-3-phosphate acyltransferase converts LPA into phosphatidic acid (PA or 1,2-diacyl-sn-glycerol 3-phosphate) by esterifying an acyl-group to the sn-2 position of the glycerol backbone. PA is then transferred to the inner mitochondrial membrane to continue cardiolipin synthesis. Fourth, magnesium-dependent phosphatidate cytidylyltransferase catalyzes the conversion of PA into CDP-diacylglycerol. Fifth, CDP-diacylglycerol--glycerol-3-phosphate 3-phosphatidyltransferase synthesizes phosphatidylglycerophosphate (PGP). Sixth, phosphatidylglycerophosphatase and protein-tyrosine phosphatase dephosphorylates PGP to form phosphatidylglycerol (PG). Last, cardiolipin synthase catalyzes the synthesis of cardiolipin by transferring a phosphatidyl group from a second CDP-diacylglycerol to PG. It requires a divalent metal cation cofactor.

## References
PMID 15057822, PMID 22673903, PMID 15489334, PMID 15632090